One subsystem of Faecimonas_intestinavium_corn_gapFilled_adapted (ParkinsonLab/Chicken_microbiome), a genome-scale metabolic model of an organism or community that the file does not name: 3 reactions and 1 gene.

reaction | equation | compartment | EC | gene rule | PMID
p-Methylbenzaldehyde:NADP+ oxidoreductase | H2O + NADP + p-Tolualdehyde <=> 2 H+ + NADPH + Toluate | cytosol | 1.2.1.28 | k141_595_5765_7198 | -
rxn03934 | H2O + NADP + o-Tolualdehyde <=> 2 H+ + NADPH + o-Toluate | cytosol | 1.2.1.28 | k141_595_5765_7198 | -
rxn03935 | H2O + NADP + m-Tolualdehyde <=> 2 H+ + NADPH + m-toluate | cytosol | 1.2.1.28 | k141_595_5765_7198 | -

Subsystem: 2,5-xylenol and 3,5-xylenol degradation